Glyoxylate and dicarboxylate metabolism in an organism or community that the file does not name
Subsystem of AAA028E20_SEED_model (celawson87/reverseEcology), a genome-scale metabolic model of an organism or community that the file does not name. It holds 5 reactions and 4 genes.
The model file names no subsystems; reactions are grouped by the subsystem or pathway that their identifiers have in BiGG, VMH, KEGG or MetaCyc, so a group may be only a fragment of its pathway.

- NAD + Glycerate ⇌ Tartronate semialdehyde + H+ + NADH in the cytosol_0. Glycerate NAD oxidoreductase (EC 1.1.1.60), encoded by kb|g.261690.CDS.669.
- NADP + Glycerate ⇌ Tartronate semialdehyde + H+ + NADPH in the cytosol_0. Glycerate NADP oxidoreductase (EC 1.1.1.60), encoded by kb|g.261690.CDS.669.
- 4-Hydroxy-2-oxoglutarate ⇌ Pyruvate + Glyoxalate in the cytosol_0. 4-Hydroxy-2-oxoglutarate glyoxylate-lyase (EC 4.1.1.3), encoded by kb|g.261690.CDS.524 and kb|g.261690.CDS.524.
- 10-Formyltetrahydrofolate + H2O → H+ + Tetrahydrofolate + Formate in the cytosol_0. 10-Formyltetrahydrofolate amidohydrolase (EC 3.5.1.10), encoded by kb|g.261690.CDS.449.
- O2 + Glycolate → Glyoxalate + H2O2 in the cytosol_0. (S)-2-Hydroxy-acid:oxygen 2-oxidoreductase (EC 1.1.3.15), encoded by unknown gene and kb|g.261690.CDS.370.

Genes: kb|g.261690.CDS.669, kb|g.261690.CDS.524, kb|g.261690.CDS.449, kb|g.261690.CDS.370